halo_metacycmodel_60 (Halo-GEM): UDP-N-acetyl-D-galactosamine biosynthesis II
Organism: an organism that the file does not name
3 reactions and 4 genes.

1. glucokinase;alpha-D-glucopyranose 6-kinase;ATP:D-glucose 6-phosphotransferase;hexokinase (GLUCOKIN-RXN), EC 2.7.1.1, 2.7.1.2
   ATP + D-Glucose → ADP + D-glucose-6-phosphate + H+  (system)
   Genes: g3433

2. phosphohexose isomerase;phosphoglucose isomerase;glucose-6-phosphate isomerase;Glucose-6-phosphate isomerase;glucose 6-phosphate isomerase (PGLUCISOM-RXN), EC 5.3.1.9
   D-glucose-6-phosphate ⇌ beta-D-fructofuranose 6-phosphate  (system)
   Genes: g0457 or g3393

3. UDP-N-acetylglucosamine pyrophosphorylase;N-acetylglucosamine-1-phosphate uridylyltransferase;N-acetylglucosamine-1-phosphate uridyltransferase;UDP-N-acetylglucosamine diphosphorylase (NAG1P-URIDYLTRANS-RXN), EC 2.7.7.23
   N-acetyl-alpha-D-glucosamine 1-phosphate + H+ + UTP → diphosphate + UDP-N-acetyl-alpha-D-glucosamine  (system)
   Genes: g1881